thymine degradation in an organism or community that the file does not name
Subsystem of Rectum.out.p_ctg.gfa.seq.fa.len.linear.fa.bin.313 (ParkinsonLab/ChickenGIT_modeling), a genome-scale metabolic model of an organism or community that the file does not name. It holds 3 reactions and 1 gene.

1. 5,6-Dihydrouracil:NADP+ oxidoreductase (rxn00720_c0), EC 1.3.1.2
   NADP + Hydrouracil <=> H+ + NADPH + Uracil  (cytosol)
   Genes: Rectum_out_p_ctg_gfa_seq_fa_len_linear_f_1486023_1484713

2. 5,6-Dihydrothymine:NADP+ oxidoreductase (rxn01028_c0), EC 1.3.1.2
   NADP + Dihydrothymine <=> H+ + NADPH + Thymine  (cytosol)
   Genes: Rectum_out_p_ctg_gfa_seq_fa_len_linear_f_1486023_1484713

3. 5,6-dihydro-5-fluorouracil:NADP+ 5-oxidoreductase (rxn11754_c0), EC 1.3.1.2
   H+ + NADPH + 5-FU <=> NADP + 5-Fluorodihydrouracil  (cytosol)
   Genes: Rectum_out_p_ctg_gfa_seq_fa_len_linear_f_1486023_1484713